# Fructose and mannose metabolism - Paraburkholderia sp. 22B1P
KEGG pathway pazz00051
Organism: Paraburkholderia sp. 22B1P (Prokaryotes > Bacteria > Betaproteobacteria > Paraburkholderia)
The steps and any description are KEGG's general ones. This genome's genes are matched to them by orthology.
Only part of this genome's gene assignments is listed here.
Class: Metabolism > Carbohydrate metabolism

GDP-Man biosynthesis, Fru-6P => GDP-Man (module M01000, complete in this genome)
(1) D-Fructose 6-phosphate <=> D-Mannose 6-phosphate. D-Mannose 6-phosphate <=> D-Fructose 6-phosphate (R00772, EC 5.3.1.8). Catalysed by mannose-1-phosphate guanylyltransferase / mannose-6-phosphate isomerase: PBP221_16420, PBP221_24960, PBP221_26510, PBP221_38250.
(2) D-Mannose 6-phosphate <=> D-Mannose 1-phosphate (R01818, EC 5.4.2.8). Catalysed by phosphomannomutase / phosphoglucomutase: PBP221_24850.
(3) D-Mannose 1-phosphate => GDP-mannose. GTP + D-Mannose 1-phosphate <=> Diphosphate + GDP-mannose (R00885, EC 2.7.7.13). Catalysed by mannose-1-phosphate guanylyltransferase / mannose-6-phosphate isomerase: PBP221_16420, PBP221_24960, PBP221_26510, PBP221_38250.

GDP-6-deoxy-Tal biosynthesis, GDP-Man => GDP-6-deoxy-Tal (module M01019, complete in this genome)
(1) GDP-mannose => GDP-4-dehydro-6-deoxy-D-mannose. GDP-mannose <=> GDP-4-dehydro-6-deoxy-D-mannose + H2O (R00888, EC 4.2.1.47). Catalysed by GDPmannose 4,6-dehydratase: gmd (PBP221_16290), gmd (PBP221_26470), gmd (PBP221_61890).
(2) GDP-4-dehydro-6-deoxy-D-mannose => GDP-6-deoxy-D-talose. GDP-6-deoxy-D-talose + NAD+ <=> GDP-4-dehydro-6-deoxy-D-mannose + NADH + H+ (R03396, EC 1.1.1.135). Catalysed by GDP-6-deoxy-D-talose 4-dehydrogenase: PBP221_25280. Alternatively: GDP-6-deoxy-D-talose + NADP+ <=> GDP-4-dehydro-6-deoxy-D-mannose + NADPH + H+ (R03398, EC 1.1.1.135). Catalysed by GDP-6-deoxy-D-talose 4-dehydrogenase: PBP221_25280.

Further reactions
* GDP-4-dehydro-6-deoxy-D-mannose => GDP-L-fucose. GDP-L-fucose + NADP+ <=> GDP-4-dehydro-6-deoxy-D-mannose + NADPH + H+ (R05692, EC 1.1.1.271). Catalysed by GDP-L-fucose synthase: PBP221_26460.
* D-Fructose => D-Fructose 6-phosphate. ATP + D-Fructose <=> ADP + D-Fructose 6-phosphate (R00760, EC 2.7.1.4). Catalysed by fructokinase: PBP221_01820, PBP221_85650.
* D-Fructose 1,6-bisphosphate => D-Fructose 6-phosphate. D-Fructose 1,6-bisphosphate + H2O <=> D-Fructose 6-phosphate + Orthophosphate (R00762, EC 3.1.3.11). Catalysed by fructose-1,6-bisphosphatase I: PBP221_07380, PBP221_72170.
* D-Fructose 1,6-bisphosphate <=> D-Glyceraldehyde 3-phosphate. D-Fructose 1,6-bisphosphate <=> Glycerone phosphate + D-Glyceraldehyde 3-phosphate (R01068, EC 4.1.2.13). Catalysed by fructose-bisphosphate aldolase, class I: PBP221_50760; fructose-bisphosphate aldolase, class II: fba (PBP221_04780).
* D-Glyceraldehyde 3-phosphate <=> Glycerone phosphate (R01015, EC 5.3.1.1). Catalysed by triosephosphate isomerase (TIM): tpiA (PBP221_22410).
* D-Fructose 1-phosphate <=> Glycerone phosphate + D-Glyceraldehyde (R02568, EC 4.1.2.13). Catalysed by fructose-bisphosphate aldolase, class I: PBP221_50760; fructose-bisphosphate aldolase, class II: fba.
* D-Mannose => D-Mannose 6-phosphate. Protein N(pi)-phospho-L-histidine + D-Mannose <=> Protein histidine + D-Mannose 6-phosphate (R02630, EC 2.7.1.191). Catalysed by mannose PTS system EIIA component: PBP221_02740.
* L-Rhamnofuranose => L-Rhamnono-1,4-lactone. L-Rhamnofuranose + NAD+ <=> L-Rhamnono-1,4-lactone + NADH + H+ (R03942, EC 1.1.1.173). Catalysed by L-rhamnose 1-dehydrogenase: PBP221_50320.
* L-Rhamnonate => 2-Dehydro-3-deoxy-L-rhamnonate. L-Rhamnonate <=> 2-Dehydro-3-deoxy-L-rhamnonate + H2O (R03774, EC 4.2.1.90). Catalysed by L-rhamnonate dehydratase: rhmD (PBP221_50330).
* 2-Dehydro-3-deoxy-L-rhamnonate => 2,4-Diketo-3-deoxy-L-fuconate. 2-Dehydro-3-deoxy-L-rhamnonate + NAD+ <=> 2,4-Diketo-3-deoxy-L-fuconate + NADH + H+ (R11339, EC 1.1.1.401). Catalysed by 2-dehydro-3-deoxy-L-rhamnonate dehydrogenase (NAD+): PBP221_50350, PBP221_61310, PBP221_66630, PBP221_68360, PBP221_77970.
* 2,4-Diketo-3-deoxy-L-fuconate => (S)-Lactate. 2,4-Diketo-3-deoxy-L-fuconate + H2O <=> (S)-Lactate + Pyruvate (R10691, EC 3.7.1.26). Catalysed by 2,4-didehydro-3-deoxy-L-rhamnonate hydrolase: PBP221_35310, PBP221_66640, PBP221_77980.
* D-Sorbitol <=> D-Fructose. D-Sorbitol + NAD+ <=> D-Fructose + NADH + H+ (R00875, EC 1.1.1.-). Catalysed by galactitol 2-dehydrogenase / sorbitol dehydrogenase: PBP221_05090.
* alpha-D-Glucose <=> D-Fructose (R00878, EC 5.3.1.5). Catalysed by xylose isomerase: xylA (PBP221_25490).
* L-Fuculose 1-phosphate => (S)-Lactaldehyde + Glycerone phosphate. L-Fuculose 1-phosphate <=> Glycerone phosphate + (S)-Lactaldehyde (R02262, EC 4.1.2.17). Catalysed by L-fuculose-phosphate aldolase: PBP221_52230, PBP221_80720.
* D-Allose => D-Allose 6-phosphate. ATP + D-Allose <=> ADP + D-Allose 6-phosphate (R03576, EC 2.7.1.55). Catalysed by allose kinase: PBP221_70970.
* L-Fucose => L-Fucono-1,5-lactone. L-Fucose + NAD+ <=> L-Fucono-1,5-lactone + NADH + H+ (R08926, EC 1.1.1.122). Catalysed by D-threo-aldose 1-dehydrogenase: PBP221_35280, PBP221_48100, PBP221_48300, PBP221_62180, PBP221_73910.
* L-Fucono-1,5-lactone => L-Fuconate. L-Fucono-1,5-lactone + H2O <=> L-Fuconate (R10689, EC 3.1.1.120). Catalysed by L-fucono-1,5-lactonase: PBP221_35290.
* L-Fuconate => 2-Dehydro-3-deoxy-L-fuconate. L-Fuconate <=> 2-Dehydro-3-deoxy-L-fuconate + H2O (R03688, EC 4.2.1.68). Catalysed by L-fuconate dehydratase: PBP221_79060.
* 2-Dehydro-3-deoxy-L-fuconate => 2,4-Diketo-3-deoxy-L-fuconate. 2-Dehydro-3-deoxy-L-fuconate + NAD+ <=> 2,4-Diketo-3-deoxy-L-fuconate + NADH + H+ (R10690, EC 1.1.1.434). Catalysed by 2-dehydro-3-deoxy-L-fuconate 4-dehydrogenase: PBP221_35300.
* alpha-L-Fucopyranose <=> beta-L-Fucopyranose (R10764, EC 5.1.3.29). Catalysed by L-fucose mutarotase: PBP221_51170, PBP221_71060.
* L-Rhamnose => L-Rhamnono-1,4-lactone. L-Rhamnose + NADP+ <=> L-Rhamnono-1,4-lactone + NADPH + H+ (R10788, EC 1.1.1.377, 1.1.1.378). Catalysed by L-rhamnose 1-dehydrogenase: PBP221_50320.
* L-Rhamnose => L-Rhamnono-1,4-lactone. L-Rhamnose + NAD+ <=> L-Rhamnono-1,4-lactone + NADH + H+ (R10995, EC 1.1.1.378). Catalysed by L-rhamnose 1-dehydrogenase: PBP221_50320.
* Mannitol <=> D-Fructose. Mannitol + NAD+ <=> D-Fructose + NADH + H+ (R00868, EC 1.1.1.11). Catalysed by D-arabinitol 4-dehydrogenase: PBP221_05180.

Other genes on the map
* PBP221_01830: AGE family epimerase\/isomerase [K29027; EC 5.3.1.7]

Modules complete in this genome
* GDP-L-Fuc biosynthesis, GDP-Man => GDP-L-Fuc (M01016)
* GDP-Man biosynthesis, Fru-6P => GDP-Man (M01000)
* GDP-6-deoxy-Tal biosynthesis, GDP-Man => GDP-6-deoxy-Tal (M01019)
